A KEGG organism pathway
Organism: Mycobacterium tuberculosis Beijing/NITR203 (Prokaryotes > Bacteria > Actinomycetota > Mycobacterium) (part 1 of 2)
The steps and any description are KEGG's general ones. This genome's genes are matched to them by orthology.

## Reaction sequence 1
(1) Cob(II)yrinate a,c diamide => Adenosyl cobyrinate a,c diamide. 2 ATP + 2 Cob(II)yrinate a,c diamide + [Reduced NADPH---hemoprotein reductase] <=> 2 Triphosphate + 2 Adenosyl cobyrinate a,c diamide + [Oxidized NADPH---hemoprotein reductase] (R12184, EC 2.5.1.17). Catalysed by cob(I)alamin adenosyltransferase: J112_07080; cob(I)alamin adenosyltransferase: J112_15255.
(2) Adenosyl cobyrinate a,c diamide => Adenosyl cobyrinate hexaamide. Adenosyl cobyrinate a,c diamide + 4 L-Glutamine + 4 ATP + 4 H2O <=> Adenosyl cobyrinate hexaamide + 4 L-Glutamate + 4 Orthophosphate + 4 ADP (R05225, EC 6.3.5.10). Catalysed by adenosylcobyric acid synthase: J112_01380.
(3) Adenosyl cobyrinate hexaamide => Adenosyl cobinamide. ATP + Adenosyl cobyrinate hexaamide + (R)-1-Aminopropan-2-ol <=> ADP + Orthophosphate + Adenosyl cobinamide (R07302, EC 6.3.1.10). Catalysed by adenosylcobinamide-phosphate synthase: J112_12005.
(4) Adenosyl cobinamide => Adenosyl cobinamide phosphate. Adenosyl cobinamide + ATP <=> Adenosyl cobinamide phosphate + ADP (R05221, EC 2.7.1.156). Catalysed by adenosylcobinamide kinase / adenosylcobinamide-phosphate guanylyltransferase: J112_01375. Alternatively: Adenosyl cobinamide + GTP <=> Adenosyl cobinamide phosphate + GDP (R06558, EC 2.7.1.156). Catalysed by adenosylcobinamide kinase / adenosylcobinamide-phosphate guanylyltransferase: J112_01375.
- Alternative to steps 3-4: Adenosyl cobyrinate hexaamide => Adenosyl cobinamide phosphate. Adenosyl cobyrinate hexaamide + D-1-Aminopropan-2-ol O-phosphate + ATP <=> Adenosyl cobinamide phosphate + ADP + Orthophosphate (R06529, EC 6.3.1.10). Catalysed by adenosylcobinamide-phosphate synthase: J112_12005.
(5) Adenosyl cobinamide phosphate => Adenosine-GDP-cobinamide. Adenosyl cobinamide phosphate + GTP <=> Adenosine-GDP-cobinamide + Diphosphate (R05222, EC 2.7.7.62). Catalysed by adenosylcobinamide kinase / adenosylcobinamide-phosphate guanylyltransferase: J112_01375.
(6) New starting compound: Dimethylbenzimidazole => N1-(5-Phospho-alpha-D-ribosyl)-5,6-dimethylbenzimidazole. Nicotinate D-ribonucleotide + Dimethylbenzimidazole <=> Nicotinate + N1-(5-Phospho-alpha-D-ribosyl)-5,6-dimethylbenzimidazole + H+ (R04148, EC 2.4.2.21). Catalysed by nicotinate-nucleotide--dimethylbenzimidazole phosphoribosyltransferase: cobT (J112_11835).
(7) N1-(5-Phospho-alpha-D-ribosyl)-5,6-dimethylbenzimidazole => alpha-Ribazole. N1-(5-Phospho-alpha-D-ribosyl)-5,6-dimethylbenzimidazole + H2O <=> alpha-Ribazole + Orthophosphate (R04594, EC 3.1.3.73). Catalysed by ribonuclease H / adenosylcobalamin/alpha-ribazole phosphatase: J112_11955.
(8) Adenosine-GDP-cobinamide + alpha-Ribazole => Cobamide coenzyme. Cobamide coenzyme + GMP <=> Adenosine-GDP-cobinamide + alpha-Ribazole (R05223, EC 2.7.8.26). Catalysed by adenosylcobinamide-GDP ribazoletransferase: cobS (J112_11840).

## Reaction sequence 2
(1) L-Glutamyl-tRNA(Glu) => (S)-4-Amino-5-oxopentanoate. L-Glutamyl-tRNA(Glu) + NADPH + H+ <=> (S)-4-Amino-5-oxopentanoate + tRNA(Glu) + NADP+ (R04109, EC 1.2.1.70). Catalysed by glutamyl-tRNA reductase: hemA (J112_02725).
(2) (S)-4-Amino-5-oxopentanoate => 5-Aminolevulinate. 5-Aminolevulinate <=> (S)-4-Amino-5-oxopentanoate (R02272, EC 5.4.3.8). Catalysed by glutamate-1-semialdehyde 2,1-aminomutase: J112_02805.
(3) 5-Aminolevulinate => Porphobilinogen. 2 5-Aminolevulinate <=> Porphobilinogen + 2 H2O (R00036, EC 4.2.1.24). Catalysed by porphobilinogen synthase: J112_02740.
(4) Porphobilinogen => Hydroxymethylbilane. 4 Porphobilinogen + H2O <=> Hydroxymethylbilane + 4 Ammonia (R00084, EC 2.5.1.61). Catalysed by hydroxymethylbilane synthase: hemC (J112_02730).
(5) Hydroxymethylbilane => Uroporphyrinogen III. Hydroxymethylbilane <=> Uroporphyrinogen III + H2O (R03165, EC 4.2.1.75). Catalysed by uroporphyrinogen-III synthase: J112_01400; uroporphyrinogen III methyltransferase / synthase: J112_02735.
(6) Uroporphyrinogen III => Precorrin 2. 2 S-Adenosyl-L-methionine + Uroporphyrinogen III <=> 2 S-Adenosyl-L-homocysteine + Precorrin 2 (R03194, EC 2.1.1.107). Catalysed by uroporphyrin-III C-methyltransferase / precorrin-2 dehydrogenase / sirohydrochlorin ferrochelatase: J112_15245; uroporphyrinogen III methyltransferase / synthase: J112_02735.
(7) Precorrin 2 => Sirohydrochlorin. Precorrin 2 + NAD+ <=> Sirohydrochlorin + NADH + H+ (R03947, EC 1.3.1.76). Catalysed by uroporphyrin-III C-methyltransferase / precorrin-2 dehydrogenase / sirohydrochlorin ferrochelatase: J112_15245.
(8) Sirohydrochlorin => Siroheme. Siroheme + 2 H+ <=> Fe2+ + Sirohydrochlorin (R02864, EC 4.99.1.4). Catalysed by uroporphyrin-III C-methyltransferase / precorrin-2 dehydrogenase / sirohydrochlorin ferrochelatase: J112_15245.

## Reaction sequence 3
(1) UMP <=> UDP. ATP + UMP <=> ADP + UDP (R00158, EC 2.7.4.22). Catalysed by uridylate kinase: pyrH (J112_15440).
(2) UDP <=> UTP. ATP + UDP <=> ADP + UTP (R00156, EC 2.7.4.6). Catalysed by nucleoside-diphosphate kinase: ndk (J112_13135).
(3) UTP => CTP. ATP + UTP + Ammonia <=> ADP + Orthophosphate + CTP (R00571, EC 6.3.4.2). Catalysed by CTP synthase: pyrG (J112_09065). Alternatively: ATP + UTP + L-Glutamine + H2O <=> ADP + Orthophosphate + CTP + L-Glutamate (R00573, EC 6.3.4.2). Catalysed by CTP synthase: pyrG.
(4) CTP <=> CDP. ATP + CDP <=> ADP + CTP (R00570, EC 2.7.4.6). Catalysed by nucleoside-diphosphate kinase: ndk.

## Reaction sequence 4
(1) L-Aspartate => Iminoaspartate. L-Aspartate + Oxygen <=> Iminoaspartate + Hydrogen peroxide (R00481, EC 1.4.3.16). Catalysed by L-aspartate oxidase: J112_08545.
(2) Iminoaspartate => Quinolinate. Quinolinate + 2 H2O + Orthophosphate <=> Iminoaspartate + Glycerone phosphate (R04292, EC 2.5.1.72). Catalysed by quinolinate synthase: J112_08540.
(3) Quinolinate => Nicotinate D-ribonucleotide. Nicotinate D-ribonucleotide + Diphosphate + CO2 <=> Quinolinate + 5-Phospho-alpha-D-ribose 1-diphosphate (R03348, EC 2.4.2.19). Catalysed by nicotinate-nucleotide pyrophosphorylase (carboxylating): J112_08550.
(4) Nicotinate D-ribonucleotide => Deamino-NAD+. ATP + Nicotinate D-ribonucleotide <=> Diphosphate + Deamino-NAD+ (R03005, EC 2.7.7.18). Catalysed by nicotinate-nucleotide adenylyltransferase: nadD (J112_12990).
(5) Deamino-NAD+ => NAD+. ATP + Deamino-NAD+ + L-Glutamine + H2O <=> AMP + Diphosphate + NAD+ + L-Glutamate (R00257, EC 6.3.5.1). Catalysed by NAD+ synthase (glutamine-hydrolysing): nadE (J112_13100).

## Reaction sequence 5
(1) L-Valine <=> 3-Methyl-2-oxobutanoic acid. L-Valine + 2-Oxoglutarate <=> 3-Methyl-2-oxobutanoic acid + L-Glutamate (R01214, EC 2.6.1.42). Catalysed by branched-chain amino acid aminotransferase: J112_11850.
(2) 3-Methyl-2-oxobutanoic acid => 2-Dehydropantoate. 5,10-Methylenetetrahydrofolate + 3-Methyl-2-oxobutanoic acid + H2O <=> Tetrahydrofolate + 2-Dehydropantoate (R01226, EC 2.1.2.11). Catalysed by 3-methyl-2-oxobutanoate hydroxymethyltransferase: panB (J112_11935).
(3) 2-Dehydropantoate => (R)-Pantoate. (R)-Pantoate + NADP+ <=> 2-Dehydropantoate + NADPH + H+ (R02472, EC 1.1.1.169). Catalysed by 2-dehydropantoate 2-reductase: J112_13805.
(4) New starting compound: L-Aspartate => beta-Alanine. L-Aspartate <=> beta-Alanine + CO2 (R00489, EC 4.1.1.11). Catalysed by aspartate 1-decarboxylase: J112_19380.
(5) (R)-Pantoate + beta-Alanine => Pantothenate. ATP + (R)-Pantoate + beta-Alanine <=> AMP + Diphosphate + Pantothenate (R02473, EC 6.3.2.1). Catalysed by pantoate--beta-alanine ligase: panC (J112_19385).

## Reaction sequence 6
(1) Pantothenate => D-4'-Phosphopantothenate. ATP + Pantothenate <=> ADP + D-4'-Phosphopantothenate (R03018, EC 2.7.1.33). Catalysed by type I pantothenate kinase: J112_05900; type III pantothenate kinase: J112_19375.
(2) D-4'-Phosphopantothenate => (R)-4'-Phosphopantothenoyl-L-cysteine. CTP + D-4'-Phosphopantothenate + L-Cysteine <=> CMP + Diphosphate + (R)-4'-Phosphopantothenoyl-L-cysteine (R04231, EC 6.3.2.5). Catalysed by phosphopantothenoylcysteine decarboxylase / phosphopantothenate---cysteine ligase: J112_07495.
(3) (R)-4'-Phosphopantothenoyl-L-cysteine => Pantetheine 4'-phosphate. (R)-4'-Phosphopantothenoyl-L-cysteine <=> Pantetheine 4'-phosphate + CO2 (R03269, EC 4.1.1.36). Catalysed by phosphopantothenoylcysteine decarboxylase / phosphopantothenate---cysteine ligase: J112_07495.
(4) Pantetheine 4'-phosphate => Dephospho-CoA. ATP + Pantetheine 4'-phosphate <=> Diphosphate + Dephospho-CoA (R03035, EC 2.7.7.3). Catalysed by pantetheine-phosphate adenylyltransferase: coaD (J112_15875).
(5) Dephospho-CoA => CoA. ATP + Dephospho-CoA <=> ADP + CoA (R00130, EC 2.7.1.24). Catalysed by dephospho-CoA kinase: coaE (J112_08725).

## Reaction sequence 7
(1) Pimeloyl-[acyl-carrier protein] => 8-Amino-7-oxononanoate. Pimeloyl-[acyl-carrier protein] + L-Alanine <=> 8-Amino-7-oxononanoate + Acyl-carrier protein + CO2 (R10124, EC 2.3.1.47). Catalysed by 8-amino-7-oxononanoate synthase: J112_00175, J112_08425.
(2) New starting compound: Pimeloyl-CoA => 8-Amino-7-oxononanoate. Pimeloyl-CoA + L-Alanine <=> 8-Amino-7-oxononanoate + CoA + CO2 (R03210, EC 2.3.1.47). Catalysed by 8-amino-7-oxononanoate synthase: J112_00175, J112_08425.
(3) 8-Amino-7-oxononanoate => 7,8-Diaminononanoate. S-Adenosyl-L-methionine + 8-Amino-7-oxononanoate <=> S-Adenosyl-4-methylthio-2-oxobutanoate + 7,8-Diaminononanoate (R03231, EC 2.6.1.62). Catalysed by adenosylmethionine---8-amino-7-oxononanoate aminotransferase: J112_08420.
(4) 7,8-Diaminononanoate => Dethiobiotin. ATP + 7,8-Diaminononanoate + CO2 <=> ADP + Orthophosphate + Dethiobiotin (R03182, EC 6.3.3.3). Catalysed by dethiobiotin synthetase: bioD (J112_08430).
(5) Dethiobiotin => Biotin. Dethiobiotin + Sulfur donor + 2 S-Adenosyl-L-methionine + 2 e- + 2 H+ <=> Biotin + 2 L-Methionine + 2 5'-Deoxyadenosine (R01078, EC 2.8.1.6). Catalysed by biotin synthase: J112_08515.

## Reaction sequence 8
(1) IMP => N6-(1,2-Dicarboxyethyl)-AMP. GTP + IMP + L-Aspartate <=> GDP + Orthophosphate + N6-(1,2-Dicarboxyethyl)-AMP (R01135, EC 6.3.4.4). Catalysed by adenylosuccinate synthase: J112_01920.
(2) N6-(1,2-Dicarboxyethyl)-AMP => AMP. N6-(1,2-Dicarboxyethyl)-AMP <=> Fumarate + AMP (R01083, EC 4.3.2.2). Catalysed by adenylosuccinate lyase: J112_04175.
(3) AMP => ADP. ATP + AMP <=> 2 ADP (R00127, EC 2.7.4.3). Catalysed by adenylate kinase: adk (J112_03915).
(4) ADP => ATP. ATP + NDP <=> ADP + Nucleoside triphosphate (R00331, EC 2.7.4.6). Catalysed by nucleoside-diphosphate kinase: ndk.

## Reaction sequence 9
(1) Octanoyl-[acp] => [Lipoyl-carrier protein E2]-N6-octanoyl-L-lysine. Octanoyl-[acp] + Lipoyl-carrier protein E2 <=> [Lipoyl-carrier protein E2]-N6-octanoyl-L-lysine + Acyl-carrier protein (R12427, EC 2.3.1.181). Catalysed by lipoyl(octanoyl) transferase: J112_11885.
(2) [Lipoyl-carrier protein E2]-N6-octanoyl-L-lysine => Enzyme N6-(dihydrolipoyl)lysine. [Lipoyl-carrier protein E2]-N6-octanoyl-L-lysine + [Fe-S] cluster scaffold protein carrying a [4Fe-4S]2+ cluster + 2 S-Adenosyl-L-methionine + 2 Reduced [2Fe-2S] ferredoxin + 8 H+ <=> Enzyme N6-(dihydrolipoyl)lysine + [Fe-S] cluster scaffold protein + 2 Hydrogen sulfide + 4 Fe2+ + 2 L-Methionine + 2 5'-Deoxyadenosine + 2 Oxidized [2Fe-2S] ferredoxin (R12423, EC 2.8.1.8). Catalysed by lipoyl synthase: J112_11890.
(3) From the substrate of step 1: Octanoyl-[acp] => [Glycine cleavage system H]-N6-octanoyl-L-lysine. Octanoyl-[acp] + Glycine cleavage system H <=> [Glycine cleavage system H]-N6-octanoyl-L-lysine + Acyl-carrier protein (R12428, EC 2.3.1.181). Catalysed by lipoyl(octanoyl) transferase: J112_11885.
(4) [Glycine cleavage system H]-N6-octanoyl-L-lysine => Dihydrolipoylprotein. [Glycine cleavage system H]-N6-octanoyl-L-lysine + [Fe-S] cluster scaffold protein carrying a [4Fe-4S]2+ cluster + 2 S-Adenosyl-L-methionine + 2 Reduced [2Fe-2S] ferredoxin + 8 H+ <=> Dihydrolipoylprotein + [Fe-S] cluster scaffold protein + 2 Hydrogen sulfide + 4 Fe2+ + 2 L-Methionine + 2 5'-Deoxyadenosine + 2 Oxidized [2Fe-2S] ferredoxin (R12424, EC 2.8.1.8). Catalysed by lipoyl synthase: J112_11890.

## Reaction sequence 10 (genes listed for only part of it)
(1) GTP => 2,5-Diamino-6-(5-phospho-D-ribosylamino)pyrimidin-4(3H)-one. GTP + 4 H2O <=> Formate + 2,5-Diamino-6-(5-phospho-D-ribosylamino)pyrimidin-4(3H)-one + 2 Orthophosphate (R00425, EC 3.5.4.25). Catalysed by 3,4-dihydroxy 2-butanone 4-phosphate synthase / GTP cyclohydrolase II: J112_07620, J112_10335.
(2) 2,5-Diamino-6-(5-phospho-D-ribosylamino)pyrimidin-4(3H)-one => 5-Amino-6-(5'-phosphoribosylamino)uracil. 2,5-Diamino-6-(5-phospho-D-ribosylamino)pyrimidin-4(3H)-one + H2O <=> 5-Amino-6-(5'-phosphoribosylamino)uracil + Ammonia (R03459, EC 3.5.4.26). Catalysed by diaminohydroxyphosphoribosylaminopyrimidine deaminase / 5-amino-6-(5-phosphoribosylamino)uracil reductase: J112_07585.
(3) 5-Amino-6-(5'-phosphoribosylamino)uracil => 5-Amino-6-(5'-phospho-D-ribitylamino)uracil. 5-Amino-6-(5'-phospho-D-ribitylamino)uracil + NADP+ <=> 5-Amino-6-(5'-phosphoribosylamino)uracil + NADPH + H+ (R03458, EC 1.1.1.193). Catalysed by diaminohydroxyphosphoribosylaminopyrimidine deaminase / 5-amino-6-(5-phosphoribosylamino)uracil reductase: J112_07585.
(4) 5-Amino-6-(5'-phospho-D-ribitylamino)uracil => 5-Amino-6-(1-D-ribitylamino)uracil. Reaction R07280. No gene is listed for this step.
(5) New starting compound: D-Ribulose 5-phosphate => L-3,4-Dihydroxybutan-2-one 4-phosphate. D-Ribulose 5-phosphate <=> L-3,4-Dihydroxybutan-2-one 4-phosphate + Formate (R07281, EC 4.1.99.12). Catalysed by 3,4-dihydroxy 2-butanone 4-phosphate synthase / GTP cyclohydrolase II: J112_07620, J112_10335.
(6) 5-Amino-6-(1-D-ribitylamino)uracil + L-3,4-Dihydroxybutan-2-one 4-phosphate => 6,7-Dimethyl-8-(D-ribityl)lumazine. 5-Amino-6-(1-D-ribitylamino)uracil + L-3,4-Dihydroxybutan-2-one 4-phosphate <=> 6,7-Dimethyl-8-(D-ribityl)lumazine + 2 H2O + Orthophosphate (R04457, EC 2.5.1.78). Catalysed by 6,7-dimethyl-8-ribityllumazine synthase: ribH (J112_07625).
(7) 6,7-Dimethyl-8-(D-ribityl)lumazine => Riboflavin. 2 6,7-Dimethyl-8-(D-ribityl)lumazine <=> Riboflavin + 5-Amino-6-(1-D-ribitylamino)uracil (R00066, EC 2.5.1.9). Catalysed by riboflavin synthase: J112_07600.
(8) Riboflavin => FMN. ATP + Riboflavin <=> ADP + FMN (R00549, EC 2.7.1.26). Catalysed by riboflavin kinase / FMN adenylyltransferase: J112_14915.
(9) FMN => FAD. ATP + FMN <=> Diphosphate + FAD (R00161, EC 2.7.7.2). Catalysed by riboflavin kinase / FMN adenylyltransferase: J112_14915.

## Reaction sequence 11 (genes listed for only part of it)
(1) L-Glutamate => L-Glutamyl-tRNA(Glu). tRNA(Glu) + L-Glutamate + ATP <=> L-Glutamyl-tRNA(Glu) + Diphosphate + AMP (R05578, EC 6.1.1.17). Catalysed by glutamyl-tRNA synthetase: gltX (J112_16015).
(2) L-Glutamyl-tRNA(Glu) => (S)-4-Amino-5-oxopentanoate. Reaction R04109 (hemA), as in step 1 of reaction sequence 2.
(3) (S)-4-Amino-5-oxopentanoate => 5-Aminolevulinate. Reaction R02272 (J112_02805), as in step 2 of reaction sequence 2.
(4) 5-Aminolevulinate => Porphobilinogen. Reaction R00036 (J112_02740), as in step 3 of reaction sequence 2.
(5) Porphobilinogen => Hydroxymethylbilane. Reaction R00084 (hemC), as in step 4 of reaction sequence 2.
(6) Hydroxymethylbilane => Uroporphyrinogen III. Reaction R03165 (J112_01400, J112_02735), as in step 5 of reaction sequence 2.
(7) Uroporphyrinogen III => Coproporphyrinogen III. Uroporphyrinogen III <=> Coproporphyrinogen III + 4 CO2 (R03197, EC 4.1.1.37). Catalysed by uroporphyrinogen decarboxylase: hemE (J112_14355).
(8) Coproporphyrinogen III => Protoporphyrinogen IX. Reaction R03220 or R06895. No gene is listed for this step.
(9) Protoporphyrinogen IX => Protoporphyrin. Reaction R03222 or R09489 or R12605. No gene is listed for this step.
(10) Protoporphyrin => Heme. Protoporphyrin + Fe2+ <=> Heme + 2 H+ (R00310, EC 4.98.1.1). Catalysed by protoporphyrin/coproporphyrin ferrochelatase: hemH (J112_07975).

## Reaction sequence 12 (genes listed for only part of it)
(1) L-Glutamyl-tRNA(Glu) => (S)-4-Amino-5-oxopentanoate. Reaction R04109 (hemA), as in step 1 of reaction sequence 2.
(2) (S)-4-Amino-5-oxopentanoate => 5-Aminolevulinate. Reaction R02272 (J112_02805), as in step 2 of reaction sequence 2.
(3) 5-Aminolevulinate => Porphobilinogen. Reaction R00036 (J112_02740), as in step 3 of reaction sequence 2.
(4) Porphobilinogen => Hydroxymethylbilane. Reaction R00084 (hemC), as in step 4 of reaction sequence 2.
(5) Hydroxymethylbilane => Uroporphyrinogen III. Reaction R03165 (J112_01400, J112_02735), as in step 5 of reaction sequence 2.
(6) Uroporphyrinogen III => Coproporphyrinogen III. Reaction R03197 (hemE), as in step 7 of reaction sequence 11.
(7) Coproporphyrinogen III => Coproporphyrin III. Reaction R04178. No gene is listed for this step.
(8) Coproporphyrin III => Fe-coproporphyrin III. Fe-coproporphyrin III + 2 H+ <=> Coproporphyrin III + Fe2+ (R11329, EC 4.99.1.9). Catalysed by protoporphyrin/coproporphyrin ferrochelatase: hemH.
(9) Fe-coproporphyrin III => Heme. Fe-coproporphyrin III + 2 Hydrogen peroxide <=> Heme + 2 CO2 + 4 H2O (R11522, EC 1.3.98.5). Catalysed by hydrogen peroxide-dependent heme synthase: J112_14340.

## Reaction sequence 13 (genes listed for only part of it)
(1) Uroporphyrinogen III => Precorrin 2. Reaction R03194 (J112_15245, J112_02735), as in step 6 of reaction sequence 2.
(2) Precorrin 2 => Precorrin 3A. S-Adenosyl-L-methionine + Precorrin 2 <=> S-Adenosyl-L-homocysteine + Precorrin 3A + H+ (R03948, EC 2.1.1.130). Catalysed by precorrin-2 C20-methyltransferase / precorrin-3B C17-methyltransferase: J112_11055.
(3) Precorrin 3A => Precorrin 3B. Precorrin 3A + Oxygen + NADH + H+ <=> Precorrin 3B + NAD+ + H2O (R05217, EC 1.14.13.83). Catalysed by precorrin-3B synthase: J112_11050.
(4) Precorrin 3B => Precorrin 4. S-Adenosyl-L-methionine + Precorrin 3B <=> S-Adenosyl-L-homocysteine + Precorrin 4 (R05180, EC 2.1.1.131). Catalysed by precorrin-2 C20-methyltransferase / precorrin-3B C17-methyltransferase: J112_11055.
(5) Precorrin 4 => Precorrin 5. S-Adenosyl-L-methionine + Precorrin 4 <=> S-Adenosyl-L-homocysteine + Precorrin 5 (R05181, EC 2.1.1.133). Catalysed by precorrin-4/cobalt-precorrin-4 C11-methyltransferase: J112_11080.
(6) Precorrin 5 => Precorrin 6X. Reaction R05219. No gene is listed for this step.
(7) Precorrin 6X => Precorrin 6Y. Precorrin 6Y + NADP+ <=> Precorrin 6X + NADPH + H+ (R05150, EC 1.3.1.54). Catalysed by precorrin-6A/cobalt-precorrin-6A reductase: J112_11075.
(8) Precorrin 6Y => Precorrin 8X. 2 S-Adenosyl-L-methionine + Precorrin 6Y <=> 2 S-Adenosyl-L-homocysteine + Precorrin 8X + CO2 (R05149, EC 2.1.1.132). Catalysed by precorrin-6B C5,15-methyltransferase / cobalt-precorrin-6B C5,C15-methyltransferase: J112_11085.
(9) Precorrin 8X => Hydrogenobyrinate. Reaction R05177. No gene is listed for this step.
(10) Hydrogenobyrinate => Hydrogenobyrinate a,c diamide. Hydrogenobyrinate + 2 L-Glutamine + 2 ATP + 2 H2O <=> Hydrogenobyrinate a,c diamide + 2 Orthophosphate + 2 L-Glutamate + 2 ADP (R05224, EC 6.3.5.9). Catalysed by cobyrinic acid a,c-diamide synthase: J112_15250.
(11) Hydrogenobyrinate a,c diamide => Cob(II)yrinate a,c diamide. Reaction R05227. No gene is listed for this step.

## Reaction sequence 14 (genes listed for only part of it)
(1) Chorismate <=> Isochorismate. Reaction R01717. No gene is listed for this step.
(2) Isochorismate => 2-Succinyl-5-enolpyruvyl-6-hydroxy-3-cyclohexene-1-carboxylate. Isochorismate + 2-Oxoglutarate <=> 2-Succinyl-5-enolpyruvyl-6-hydroxy-3-cyclohexene-1-carboxylate + CO2 (R08165, EC 2.2.1.9). Catalysed by 2-succinyl-5-enolpyruvyl-6-hydroxy-3-cyclohexene-1-carboxylate synthase: J112_02975.
(3) 2-Succinyl-5-enolpyruvyl-6-hydroxy-3-cyclohexene-1-carboxylate => (1R,6R)-6-Hydroxy-2-succinylcyclohexa-2,4-diene-1-carboxylate. Reaction R08166. No gene is listed for this step.
(4) (1R,6R)-6-Hydroxy-2-succinylcyclohexa-2,4-diene-1-carboxylate => 2-Succinylbenzoate. 2-Succinylbenzoate + H2O <=> (1R,6R)-6-Hydroxy-2-succinylcyclohexa-2,4-diene-1-carboxylate (R04031, EC 4.2.1.113). Catalysed by o-succinylbenzoate synthase: J112_02965.
(5) 2-Succinylbenzoate => 2-Succinylbenzoyl-CoA. ATP + 2-Succinylbenzoate + CoA <=> AMP + Diphosphate + 2-Succinylbenzoyl-CoA (R04030, EC 6.2.1.26). Catalysed by o-succinylbenzoate---CoA ligase: J112_02905.

This pathway is Biosynthesis of cofactors - Mycobacterium tuberculosis Beijing/NITR203.
KEGG pathway mtj01240
Class: Pathway map
